Fatty acid oxidation in Pseudomonas putida SJTE 1
Subsystem of AGORA2 Pseudomonas putida SJTE 1, a genome-scale metabolic model of Pseudomonas putida SJTE 1, version 2.01. It holds 9 reactions and 13 genes.
Reactions are grouped by the subsystem they have in other AGORA2 strains.

reaction | equation | compartment | EC | gene rule | PMID
ACACT2r: acetyl-CoA C-acyltransferase (butanoyl-CoA) (r) | Acetyl-CoA + Butanoyl-CoA <=> 3-Oxohexanoyl-CoA + CoA | cytoplasm | 2.3.1.16 | A210_RS18645 or A210_RS19060 or A210_RS10445 or A210_RS18255 or A210_RS02825 or A210_RS18645 or A210_RS14080 or A210_RS22790 or A210_RS19060 or A210_RS10445 or A210_RS18255 or A210_RS02825 | -
ACACT3r: acetyl-CoA C-acyltransferase (hexanoyl-CoA) (r) | Acetyl-CoA + Hexanoyl-CoA (n-C6:0CoA) <=> 3-Oxooctanoyl-CoA + CoA | cytoplasm | 2.3.1.16 | A210_RS19060 or A210_RS02825 or A210_RS18255 or A210_RS10445 or A210_RS18645 | -
ACACT4r: acetyl-CoA C-acyltransferase (octanoyl-CoA) (r) | Acetyl-CoA + Octanoyl-CoA (n-C8:0CoA) <=> 3-Oxodecanoyl-CoA + CoA | cytoplasm | 2.3.1.16 | A210_RS10445 or A210_RS02825 or A210_RS18255 or A210_RS19060 or A210_RS18645 | -
ACACT5r: acetyl-CoA C-acyltransferase (decanoyl-CoA) (r) | Acetyl-CoA + Decanoyl-CoA (n-C10:0CoA) <=> 3-Oxododecanoyl-CoA + CoA | cytoplasm | 2.3.1.16 | A210_RS18645 or A210_RS19060 or A210_RS10445 or A210_RS02825 or A210_RS18255 | -
ACACT6r: acetyl-CoA C-acyltransferase (dodecanoyl-CoA) (r) | Acetyl-CoA + Dodecanoyl-CoA (n-C12:0CoA) <=> 3-Oxotetradecanoyl-CoA + CoA | cytoplasm | 2.3.1.16 | A210_RS19060 or A210_RS18255 or A210_RS02825 or A210_RS10445 or A210_RS18645 | -
ACACT7r: acetyl-CoA C-acyltransferase (tetradecanoyl-CoA) (r) | Acetyl-CoA + Tetradecanoyl-CoA (n-C14:0CoA) <=> 3-oxopalmitoyl-CoA(4-) + CoA | cytoplasm | 2.3.1.16 | A210_RS18645 or A210_RS18255 or A210_RS02825 or A210_RS10445 or A210_RS19060 | -
ACCOAC: Acetyl Coenzyme A Carboxylase | Acetyl-CoA + ATP + Bicarbonate => ADP + H+ + Malonyl-CoA + phosphate | cytoplasm | 6.4.1.2 | A210_RS18155 | -
MCOATA: Malonyl Coenzyme A-Acp Transacylase | acyl carrier protein + Malonyl-CoA <=> CoA + Malonyl-[acyl-carrier protein] | cytoplasm | 2.3.1.85 | A210_RS27520 or A210_RS19650 | -
ACOATA: Acetyl Coenzyme A Acp Transacylase | acyl carrier protein + Acetyl-CoA <=> Acetyl-ACP + CoA | cytoplasm | 2.3.1.38 | A210_RS07420 and (A210_RS14265 or A210_RS19635) | -